Pathway: Taurine and hypotaurine metabolism - Psychrobacter sp. KH172YL61
KEGG pathway pky00430
Organism: Psychrobacter sp. KH172YL61 (Prokaryotes > Bacteria > other Gammaproteobacteria > Psychrobacter)
The steps and any description are KEGG's general ones. This genome's genes are matched to them by orthology.
Class: Metabolism > Metabolism of other amino acids

Phosphate acetyltransferase-acetate kinase pathway, acetyl-CoA => acetate (module M00579, complete in this genome)
1) Acetyl-CoA <=> Acetyl phosphate. Acetyl-CoA + Orthophosphate <=> CoA + Acetyl phosphate (R00230, EC 2.3.1.8). Catalysed by phosphate acetyltransferase: PKHYL_03540.
2) Acetyl phosphate <=> Acetate. ATP + Acetate <=> ADP + Acetyl phosphate (R00315, EC 2.7.2.1). Catalysed by acetate kinase: PKHYL_03570.

Further reactions
- Taurine => 5-L-Glutamyl-taurine. (5-L-Glutamyl)-peptide + Taurine <=> Peptide + 5-L-Glutamyl-taurine (R01687, EC 2.3.2.2). Catalysed by gamma-glutamyltranspeptidase / glutathione hydrolase: ggtA (PKHYL_21970).

Modules complete in this genome
- Phosphate acetyltransferase-acetate kinase pathway, acetyl-CoA => acetate (M00579)
